One subsystem of Path2Models BMID000000140852, a genome-scale metabolic model of Methanocaldococcus vulcanius (strain ATCC 700851 / DSM 12094 / M7): 2 reactions and 2 genes.
The model assigns no subsystems; reactions are grouped by the KEGG pathway of their KEGG reaction, so a group may be only a fragment of its pathway. Arrows are two-way because the pipeline did not curate directions.

- H(+) + CoA + (3S)-3-hydroxy-3-methylglutaryl-CoA(5-) <-> acetoacetyl-CoA(4-) + H2O + acetyl-CoA(4-) in the intracellular. acetyl-CoA:acetoacetyl-CoA C-acetyltransferase (thioester-hydrolysing, carboxymethyl-forming) (EC 2.3.3.10, 4.1.3.5), encoded by METVU_RS02705. KEGG R01978.
- CoA + acetoacetyl-CoA(4-) <-> 2 acetyl-CoA(4-) in the intracellular. Acetyl-CoA:acetyl-CoA C-acetyltransferase (EC 2.3.1.16, 2.3.1.9), encoded by METVU_RS02710. KEGG R00238.

Genes: METVU_RS02710, METVU_RS02705

Subsystem: Synthesis and degradation of ketone bodies